Phenylalanine, tyrosine and tryptophan biosynthesis in [Clostridium] sp. CAG:253 (metagenomic species pangenome msp_0243)
Subsystem of Gut microbiome atlas model msp_0243, a genome-scale metabolic model of [Clostridium] sp. CAG:253 (metagenomic species pangenome msp_0243). It holds 18 reactions.
The model file names no subsystems; reactions are grouped by the subsystem or pathway that their identifiers have in BiGG, VMH, KEGG or MetaCyc, so a group may be only a fragment of its pathway.

- L-Serine + indol -> H2O + L-Tryptophan in the cytosol. L-Serine hydro-lyase (adding indoleglycerol-phosphate) (EC 4.2.1.20), no gene assigned.
- H+ + Pretyrosine -> H2O + CO2 + L-Phenylalanine in the cytosol. L-Arogenate hydro-lyase (decarboxylating) (EC 4.2.1.51, 4.2.1.91), no gene assigned.
- H2O + Phosphoenolpyruvate + D-Erythrose4-phosphate -> Phosphate + H+ + DAHP in the cytosol. Phosphoenolpyruvate:D-erythrose-4-phosphate (EC 2.5.1.54, 4.1.2.15), no gene assigned.
- DAHP -> Phosphate + H+ + 5-Dehydroquinate in the cytosol. 2-Dehydro-3-deoxy-D-arabino-heptonate 7-phosphate phosphate-lyase (EC 4.2.3.4, 4.6.1.3), no gene assigned.
- 5-Dehydroquinate -> H2O + 3-Dehydroshikimate in the cytosol. 3-Dehydroquinate hydro-lyase (EC 4.2.1.10), no gene assigned.
- NADP + Shikimate <-> NADPH + H+ + 3-Dehydroshikimate in the cytosol. Shikimate:NADP+ 5-oxidoreductase (EC 1.1.1.25, 1.1.1.282), no gene assigned.
- Glyceraldehyde3-phosphate + indol -> Indoleglycerol phosphate in the cytosol. (1S,2R)-1-C-(indol-3-yl)glycerol 3-phosphate (EC 4.1.2.8, 4.2.1.20), no gene assigned.
- ATP + Shikimate -> ADP + 3-phosphoshikimate in the cytosol. ATP:shikimate 3-phosphotransferase (EC 2.7.1.71), no gene assigned.
- Phosphoenolpyruvate + 3-phosphoshikimate <-> Phosphate + H+ + 5-O--1-Carboxyvinyl-3-phosphoshikimate in the cytosol. Phosphoenolpyruvate:3-phosphoshikimate (EC 2.5.1.19), no gene assigned.
- 5-O--1-Carboxyvinyl-3-phosphoshikimate -> Phosphate + H+ + Chorismate in the cytosol. 5-O-(1-Carboxyvinyl)-3-phosphoshikimate phosphate-lyase (EC 4.2.3.5), no gene assigned.
- NH3 + Chorismate -> H2O + Pyruvate + H+ + Anthranilate in the cytosol. Chorismate pyruvate-lyase (amino-accepting) (EC 4.1.3.27), no gene assigned.
- Anthranilate + PRPP -> PPi + N-5-phosphoribosyl-anthranilate in the cytosol. N-(5-Phospho-D-ribosyl)anthranilate:pyrophosphate (EC 2.4.2.18), no gene assigned.
- N-5-phosphoribosyl-anthranilate <-> 1-(2-carboxyphenylamino)-1-deoxyribulose 5-phosphate in the cytosol. N-(5-Phospho-beta-D-ribosyl)anthranilate ketol-isomerase (EC 5.3.1.24), no gene assigned.
- H+ + 1-(2-carboxyphenylamino)-1-deoxyribulose 5-phosphate -> H2O + CO2 + Indoleglycerol phosphate in the cytosol. 1-(2-Carboxyphenylamino)-1-deoxy-D-ribulose-5-phosphate (EC 4.1.1.48), no gene assigned.
- L-Glutamine + Chorismate -> Pyruvate + L-Glutamate + H+ + Anthranilate in the cytosol. Chorismate pyruvate-lyase (amino-accepting) (EC 4.1.3.27), no gene assigned.
- Chorismate -> Prephenate in the cytosol. Chorismate pyruvatemutase (EC 5.4.99.5), no gene assigned.
- H+ + Prephenate -> H2O + CO2 + Phenylpyruvate in the cytosol. Prephenate hydro-lyase (decarboxylating) (EC 4.2.1.51, 4.2.1.91), no gene assigned.
- NAD + Prephenate -> NADH + CO2 + p-hydroxyphenylpyruvate in the cytosol. Prephenate:NAD+ oxidoreductase(decarboxylating) (EC 1.3.1.12, 1.3.1.43, 1.3.1.52), no gene assigned.